One subsystem of AGORA2 Escherichia coli O104 H4 str 11 02281, a genome-scale metabolic model of Escherichia coli O104 H4 str 11 02281, version 2.01: 13 reactions and 7 genes.

- N-Acetyl-D-galactosaminyl-1,4-beta-N-acetylneuraminyl-2,3-alpha-D- galactosyl-1,4-beta-D-glucosylceramide + H2O ⇌ N-acetylneuraminate + GA2 in the cytosol. N-Acetyl-D-galactosaminyl-(N-acetylneuraminyl)-D-galactosyl-D-glucosylceramide Hydrolase, encoded by WP_000871517.1.
- beta-D-Galactosyl-1,4-beta-D-glucosylceramide + N-acetylneuraminate ⇌ alpha-N-acetylneuraminosyl-(2->3)-beta-D-galactosyl-(1->4)-beta-D-glucosylceramide(1-) + H2O in the cytosol. (N-Acetylneuraminyl)-D-galactosyl-D-glucosylceramide hydrolase, encoded by WP_000871517.1.
- beta-D-Galactosyl-1,4-beta-D-glucosylceramide + H2O ⇌ D-Galactose + D-glucosyl-N-acylsphingosine in the cytosol. beta-D-Galactosyl-1,4-beta-D-glucosylceramide galactohydrolase, encoded by BAE61_RS18465.
- beta-D-Galactosyl-1,4-beta-D-glucosylceramide + H2O ⇌ beta D-Galactose + D-glucosyl-N-acylsphingosine in the cytosol. beta-D-Galactosyl-1,4-beta-D-glucosylceramide galactohydrolase, encoded by BAE61_RS18465.
- ceramide 1-phosphate(2-) + H2O → N-acylsphingosine + phosphate in the cytosol. Phosphatidate Phosphatase (EC 3.1.3.4), encoded by WP_001299673.1.
- N-acylsphingosine + Phosphatidylcholine → diglyceride + sphingomyelin betaine in the cytosol. Sphingomyelin Synthase (Homo Sapiens), encoded by WP_000461657.1.
- H2O + sphingomyelin betaine → choline phosphate(1-) + N-acylsphingosine + H+ in the cytosol. Sphingomyelin Phosphodiesterase (EC 3.1.4.12), encoded by BAE61_RS15395.
- Phosphodimethylethanolamine + S-Adenosyl-L-methionine ⇌ S-Adenosyl-L-homocysteine + choline phosphate(1-) in the cytosol. S-Adenosyl-L-Methionine:Phosphodimethylethanolamine N-Methyltransferase (EC 2.1.1.103), encoded by WP_000139040.1.
- N-methylethanolaminium phosphate(1-) + S-Adenosyl-L-methionine ⇌ Phosphodimethylethanolamine + S-Adenosyl-L-homocysteine + 2 H+ in the cytosol. S-Adenosyl-L-Methionine:Methylethanolamine Phosphate N-Methyltransferase (EC 2.1.1.103), encoded by WP_000139040.1.
- H2O + sphingosine 1-phosphate(1-) → phosphate + sphingosine(1+) in the cytosol. Phosphatidate Phosphatase (EC 3.1.3.4), encoded by WP_001299673.1.
- N-acetylneuraminosyl-D-galactosyl-N-acetyl-D-galactosaminyl-(N-acetylneuraminosyl)-D-galactosyl-D-glucosylceramide dianion + H2O → N-acetylneuraminate + ganglioside GM1 in the cytosol. Sialidase, Cytosol (Neu2), encoded by WP_000871517.1.
- H+ + Palmitoyl-CoA (n-C16:0CoA) + L-serine → (2S)-1-hydroxy-3-oxooctadecan-2-aminium + CO2 + CoA in the cytosol. Serine C-Palmitoyltransferase (EC 2.3.1.50), encoded by WP_000184831.1.
- H2O + (2S,3R)-2-azaniumyl-3-hydroxyoctadecyl phosphate → phosphate + sphinganine(1+) in the cytosol. 3-Sn-Phosphatidate Phosphohydrolase Sphingolipid Metabolism (EC 3.1.3.4), encoded by WP_001299673.1.

Genes: WP_000871517.1, BAE61_RS18465, WP_001299673.1, BAE61_RS15395, WP_000184831.1, WP_000461657.1, WP_000139040.1

Subsystem: Sphingolipid metabolism